# Biosynthesis of secondary metabolites - Oceanispirochaeta crateris
KEGG pathway ock01110
Organism: Oceanispirochaeta crateris (Prokaryotes > Bacteria > Spirochaetota > Oceanispirochaeta)
The steps and any description are KEGG's general ones. This genome's genes are matched to them by orthology.
Class: Pathway map

Valine/isoleucine biosynthesis, pyruvate => valine / 2-oxobutanoate => isoleucine (module M00019, complete in this genome):
(1) Pyruvate <=> (S)-2-Acetolactate. (S)-2-Acetolactate + CO2 <=> 2 Pyruvate (R00226, EC 2.2.1.6). Catalysed by acetolactate synthase I/II/III large subunit: ilvB (EXM22_07390), EXM22_17275; acetolactate synthase I/III small subunit: ilvN (EXM22_03780), ilvN (EXM22_07385).
(2) (S)-2-Acetolactate <=> 3-Hydroxy-3-methyl-2-oxobutanoic acid (R05071, EC 1.1.1.86). Catalysed by ketol-acid reductoisomerase: ilvC (EXM22_15235).
(3) 3-Hydroxy-3-methyl-2-oxobutanoic acid <=> (R)-2,3-Dihydroxy-3-methylbutanoate. (R)-2,3-Dihydroxy-3-methylbutanoate + NADP+ <=> 3-Hydroxy-3-methyl-2-oxobutanoic acid + NADPH + H+ (R04440, EC 1.1.1.86). Catalysed by ketol-acid reductoisomerase: ilvC.
Alternative to steps 2-3: (S)-2-Acetolactate => (R)-2,3-Dihydroxy-3-methylbutanoate. (R)-2,3-Dihydroxy-3-methylbutanoate + NADP+ <=> (S)-2-Acetolactate + NADPH + H+ (R04439, EC 1.1.1.86). Catalysed by ketol-acid reductoisomerase: ilvC.
(4) (R)-2,3-Dihydroxy-3-methylbutanoate <=> 3-Methyl-2-oxobutanoic acid. (R)-2,3-Dihydroxy-3-methylbutanoate <=> 3-Methyl-2-oxobutanoic acid + H2O (R04441, EC 4.2.1.9). Catalysed by dihydroxy-acid dehydratase: EXM22_10525.
(5) 3-Methyl-2-oxobutanoic acid <=> L-Valine. L-Valine + 2-Oxoglutarate <=> 3-Methyl-2-oxobutanoic acid + L-Glutamate (R01214, EC 2.6.1.42). Catalysed by branched-chain amino acid aminotransferase: EXM22_00640, EXM22_15950.
(6) New starting compound: 2-Oxobutanoate <=> (S)-2-Aceto-2-hydroxybutanoate. Pyruvate + 2-Oxobutanoate <=> (S)-2-Aceto-2-hydroxybutanoate + CO2 (R08648, EC 2.2.1.6). Catalysed by acetolactate synthase I/II/III large subunit: ilvB, EXM22_17275; acetolactate synthase I/III small subunit: ilvN.
(7) (S)-2-Aceto-2-hydroxybutanoate <=> (R)-3-Hydroxy-3-methyl-2-oxopentanoate (R05069, EC 1.1.1.86). Catalysed by ketol-acid reductoisomerase: ilvC.
(8) (R)-3-Hydroxy-3-methyl-2-oxopentanoate <=> (R)-2,3-Dihydroxy-3-methylpentanoate. (R)-2,3-Dihydroxy-3-methylpentanoate + NADP+ <=> (R)-3-Hydroxy-3-methyl-2-oxopentanoate + NADPH + H+ (R05068, EC 1.1.1.86). Catalysed by ketol-acid reductoisomerase: ilvC.
(9) (R)-2,3-Dihydroxy-3-methylpentanoate <=> (S)-3-Methyl-2-oxopentanoic acid. (R)-2,3-Dihydroxy-3-methylpentanoate <=> (S)-3-Methyl-2-oxopentanoic acid + H2O (R05070, EC 4.2.1.9). Catalysed by dihydroxy-acid dehydratase: EXM22_10525.
(10) (S)-3-Methyl-2-oxopentanoic acid <=> L-Isoleucine. L-Isoleucine + 2-Oxoglutarate <=> (S)-3-Methyl-2-oxopentanoic acid + L-Glutamate (R02199, EC 2.6.1.42). Catalysed by branched-chain amino acid aminotransferase: EXM22_00640, EXM22_15950.

Histidine biosynthesis, PRPP => histidine (module M00026, complete in this genome):
(1) 5-Phospho-alpha-D-ribose 1-diphosphate <=> 1-(5-Phospho-D-ribosyl)-ATP. Reaction R01071. No gene is listed for this step.
(2) 1-(5-Phospho-D-ribosyl)-ATP <=> Phosphoribosyl-AMP. 1-(5-Phospho-D-ribosyl)-ATP + H2O <=> Phosphoribosyl-AMP + Diphosphate (R04035, EC 3.6.1.31). Catalysed by phosphoribosyl-AMP cyclohydrolase / phosphoribosyl-ATP pyrophosphohydrolase: hisE (EXM22_14380).
(3) Phosphoribosyl-AMP <=> 5-(5-Phospho-D-ribosylaminoformimino)-1-(5-phosphoribosyl)-imidazole-4-carboxamide. Phosphoribosyl-AMP + H2O <=> 5-(5-Phospho-D-ribosylaminoformimino)-1-(5-phosphoribosyl)-imidazole-4-carboxamide (R04037, EC 3.5.4.19). Catalysed by phosphoribosyl-AMP cyclohydrolase: hisI (EXM22_03810); phosphoribosyl-AMP cyclohydrolase / phosphoribosyl-ATP pyrophosphohydrolase: hisE.
(4) 5-(5-Phospho-D-ribosylaminoformimino)-1-(5-phosphoribosyl)-imidazole-4-carboxamide <=> N-(5'-Phospho-D-1'-ribulosylformimino)-5-amino-1-(5''-phospho-D-ribosyl)-4-imidazolecarboxamide (R04640, EC 5.3.1.16). Catalysed by phosphoribosylformimino-5-aminoimidazole carboxamide ribotide isomerase: hisA (EXM22_14375).
(5) N-(5'-Phospho-D-1'-ribulosylformimino)-5-amino-1-(5''-phospho-D-ribosyl)-4-imidazolecarboxamide <=> D-erythro-1-(Imidazol-4-yl)glycerol 3-phosphate. N-(5'-Phospho-D-1'-ribulosylformimino)-5-amino-1-(5''-phospho-D-ribosyl)-4-imidazolecarboxamide + L-Glutamine <=> D-erythro-1-(Imidazol-4-yl)glycerol 3-phosphate + 1-(5'-Phosphoribosyl)-5-amino-4-imidazolecarboxamide + L-Glutamate (R04558, EC 4.3.2.10). Catalysed by imidazole glycerol-phosphate synthase subunit HisF: hisF (EXM22_03035); imidazole glycerol-phosphate synthase subunit HisH: hisH (EXM22_03030).
(6) D-erythro-1-(Imidazol-4-yl)glycerol 3-phosphate <=> 3-(Imidazol-4-yl)-2-oxopropyl phosphate. Reaction R03457. No gene is listed for this step.
(7) 3-(Imidazol-4-yl)-2-oxopropyl phosphate <=> L-Histidinol phosphate. L-Histidinol phosphate + 2-Oxoglutarate <=> 3-(Imidazol-4-yl)-2-oxopropyl phosphate + L-Glutamate (R03243, EC 2.6.1.9). Catalysed by histidinol-phosphate aminotransferase: EXM22_00595.
(8) L-Histidinol phosphate <=> L-Histidinol. L-Histidinol phosphate + H2O <=> L-Histidinol + Orthophosphate (R03013, EC 3.1.3.15). Catalysed by histidinol-phosphatase (PHP family): EXM22_10505.
(9) L-Histidinol <=> L-Histidinal. L-Histidinol + NAD+ <=> L-Histidinal + NADH + H+ (R03012, EC 1.1.1.23). Catalysed by histidinol dehydrogenase: hisD (EXM22_04870).
(10) L-Histidinal <=> L-Histidine. L-Histidinal + H2O + NAD+ <=> L-Histidine + NADH + H+ (R01163, EC 1.1.1.23). Catalysed by histidinol dehydrogenase: hisD.

Shikimate pathway, phosphoenolpyruvate + erythrose-4P => chorismate (module M00022, complete in this genome):
(1) Phosphoenolpyruvate + D-Erythrose 4-phosphate <=> 2-Dehydro-3-deoxy-D-arabino-heptonate 7-phosphate. Phosphoenolpyruvate + D-Erythrose 4-phosphate + H2O <=> 2-Dehydro-3-deoxy-D-arabino-heptonate 7-phosphate + Orthophosphate (R01826, EC 2.5.1.54). Catalysed by 3-deoxy-7-phosphoheptulonate synthase: EXM22_03795; 3-deoxy-7-phosphoheptulonate synthase: aroF (EXM22_15510).
(2) 2-Dehydro-3-deoxy-D-arabino-heptonate 7-phosphate <=> 3-Dehydroquinate. Reaction R03083. No gene is listed for this step.
(3) 3-Dehydroquinate <=> 3-Dehydroshikimate. 3-Dehydroquinate <=> 3-Dehydroshikimate + H2O (R03084, EC 4.2.1.10). Catalysed by 3-dehydroquinate dehydratase / shikimate dehydrogenase: aroE (EXM22_02670).
(4) 3-Dehydroshikimate <=> Shikimate. Shikimate + NADP+ <=> 3-Dehydroshikimate + NADPH + H+ (R02413, EC 1.1.1.25). Catalysed by 3-dehydroquinate dehydratase / shikimate dehydrogenase: aroE.
(5) Shikimate <=> Shikimate 3-phosphate. Reaction R02412. No gene is listed for this step.
(6) Shikimate 3-phosphate <=> 5-O-(1-Carboxyvinyl)-3-phosphoshikimate. Phosphoenolpyruvate + Shikimate 3-phosphate <=> Orthophosphate + 5-O-(1-Carboxyvinyl)-3-phosphoshikimate (R03460, EC 2.5.1.19). Catalysed by 3-phosphoshikimate 1-carboxyvinyltransferase: aroA (EXM22_14995).
(7) 5-O-(1-Carboxyvinyl)-3-phosphoshikimate <=> Chorismate. Reaction R01714. No gene is listed for this step.

Leucine biosynthesis, 2-oxoisovalerate => 2-oxoisocaproate (module M00432, complete in this genome):
(1) 3-Methyl-2-oxobutanoic acid + Acetyl-CoA <=> alpha-Isopropylmalate. alpha-Isopropylmalate + CoA <=> Acetyl-CoA + 3-Methyl-2-oxobutanoic acid + H2O (R01213, EC 2.3.3.13). Catalysed by 2-isopropylmalate synthase: leuA (EXM22_01105), EXM22_07125.
(2) alpha-Isopropylmalate <=> (2R,3S)-3-Isopropylmalate. alpha-Isopropylmalate <=> 2-Isopropylmaleate + H2O (R03968, EC 4.2.1.33). Catalysed by 3-isopropylmalate/(R)-2-methylmalate dehydratase large subunit: EXM22_12765, leuC (EXM22_13835); 3-isopropylmalate/(R)-2-methylmalate dehydratase small subunit: EXM22_12770, leuD (EXM22_13840). Then: (2R,3S)-3-Isopropylmalate <=> 2-Isopropylmaleate + H2O (R04001, EC 4.2.1.33). Catalysed by 3-isopropylmalate/(R)-2-methylmalate dehydratase large subunit: EXM22_12765, leuC; 3-isopropylmalate/(R)-2-methylmalate dehydratase small subunit: EXM22_12770, leuD.
(3) (2R,3S)-3-Isopropylmalate => 4-Methyl-2-oxopentanoate. (2R,3S)-3-Isopropylmalate + NAD+ <=> (2S)-2-Isopropyl-3-oxosuccinate + NADH + H+ (R04426, EC 1.1.1.85). Catalysed by 3-isopropylmalate dehydrogenase: leuB (EXM22_01110). Then: 4-Methyl-2-oxopentanoate + CO2 <=> (2S)-2-Isopropyl-3-oxosuccinate (R01652). Non-enzymatic.

dTDP-L-Rha biosynthesis, Glc-1P => dTDP-L-Rha (module M00793, complete in this genome):
(1) D-Glucose 1-phosphate <=> dTDP-glucose. dTTP + D-Glucose 1-phosphate <=> Diphosphate + dTDP-glucose (R02328, EC 2.7.7.24). Catalysed by glucose-1-phosphate thymidylyltransferase: rfbA (EXM22_02910).
(2) dTDP-glucose <=> dTDP-4-oxo-6-deoxy-D-glucose. dTDP-glucose <=> dTDP-4-oxo-6-deoxy-D-glucose + H2O (R06513, EC 4.2.1.46). Catalysed by dTDP-glucose 4,6-dehydratase: rfbB (EXM22_02925).
(3) dTDP-4-oxo-6-deoxy-D-glucose <=> dTDP-4-dehydro-beta-L-rhamnose (R06514, EC 5.1.3.13). Catalysed by dTDP-4-dehydrorhamnose 3,5-epimerase: rfbC (EXM22_02915).
(4) dTDP-4-dehydro-beta-L-rhamnose <=> dTDP-L-rhamnose. dTDP-L-rhamnose + NADP+ <=> dTDP-4-dehydro-beta-L-rhamnose + NADPH + H+ (R02777, EC 1.1.1.133). Catalysed by dTDP-4-dehydrorhamnose reductase: rfbD (EXM22_02920).

Ornithine-ammonia cycle (module M00978, partly present):
(1) Ammonia <=> L-Glutamine. ATP + L-Glutamate + Ammonia <=> ADP + Orthophosphate + L-Glutamine (R00253, EC 6.3.1.2). Catalysed by glutamine synthetase: EXM22_17880.
(2) L-Glutamine <=> Carbamoyl phosphate. 2 ATP + L-Glutamine + HCO3- + H2O <=> 2 ADP + Orthophosphate + L-Glutamate + Carbamoyl phosphate (R00575, EC 6.3.5.5). Catalysed by carbamoyl-phosphate synthase large subunit: carB (EXM22_07130); carbamoyl-phosphate synthase small subunit: carA (EXM22_07135).
(3) Carbamoyl phosphate <=> L-Citrulline. Carbamoyl phosphate + L-Ornithine <=> Orthophosphate + L-Citrulline (R01398, EC 2.1.3.3). Catalysed by ornithine carbamoyltransferase: argF (EXM22_02275).
(4) L-Citrulline <=> N-(L-Arginino)succinate. ATP + L-Citrulline + L-Aspartate <=> AMP + Diphosphate + N-(L-Arginino)succinate (R01954, EC 6.3.4.5). Catalysed by argininosuccinate synthase: EXM22_05195.
(5) N-(L-Arginino)succinate <=> L-Arginine. N-(L-Arginino)succinate <=> Fumarate + L-Arginine (R01086, EC 4.3.2.1). Catalysed by argininosuccinate lyase: argH (EXM22_11535).
(6) L-Arginine <=> CO2 + Ammonia. Reaction R13308. No gene is listed for this step.

C5 isoprenoid biosynthesis, non-mevalonate pathway (module M00096, partly present):
(1) D-Glyceraldehyde 3-phosphate + Pyruvate <=> 1-Deoxy-D-xylulose 5-phosphate. Pyruvate + D-Glyceraldehyde 3-phosphate <=> 1-Deoxy-D-xylulose 5-phosphate + CO2 (R05636, EC 2.2.1.7). Catalysed by 1-deoxy-D-xylulose-5-phosphate synthase: dxs (EXM22_08780).
(2) 1-Deoxy-D-xylulose 5-phosphate <=> 2-C-Methyl-D-erythritol 4-phosphate. Reaction R05688. No gene is listed for this step.
(3) 2-C-Methyl-D-erythritol 4-phosphate <=> 4-(Cytidine 5'-diphospho)-2-C-methyl-D-erythritol. 2-C-Methyl-D-erythritol 4-phosphate + CTP <=> 4-(Cytidine 5'-diphospho)-2-C-methyl-D-erythritol + Diphosphate (R05633, EC 2.7.7.60). Catalysed by 2-C-methyl-D-erythritol 4-phosphate cytidylyltransferase: EXM22_15140.
(4) 4-(Cytidine 5'-diphospho)-2-C-methyl-D-erythritol <=> 2-Phospho-4-(cytidine 5'-diphospho)-2-C-methyl-D-erythritol. 4-(Cytidine 5'-diphospho)-2-C-methyl-D-erythritol + ATP <=> 2-Phospho-4-(cytidine 5'-diphospho)-2-C-methyl-D-erythritol + ADP (R05634, EC 2.7.1.148). Catalysed by 4-diphosphocytidyl-2-C-methyl-D-erythritol kinase: ispE (EXM22_07055).
(5) 2-Phospho-4-(cytidine 5'-diphospho)-2-C-methyl-D-erythritol <=> 2-C-Methyl-D-erythritol 2,4-cyclodiphosphate. Reaction R05637. No gene is listed for this step.
(6) 2-C-Methyl-D-erythritol 2,4-cyclodiphosphate <=> 1-Hydroxy-2-methyl-2-butenyl 4-diphosphate. Reaction R08689 or R10859. No gene is listed for this step.
(7) 1-Hydroxy-2-methyl-2-butenyl 4-diphosphate <=> Isopentenyl diphosphate. 1-Hydroxy-2-methyl-2-butenyl 4-diphosphate + 2 Reduced ferredoxin + 2 H+ <=> Isopentenyl diphosphate + 2 Oxidized ferredoxin + H2O (R05884, EC 1.17.7.4). Catalysed by 4-hydroxy-3-methylbut-2-en-1-yl diphosphate reductase: ispH (EXM22_08450).
(8) Isopentenyl diphosphate <=> Dimethylallyl diphosphate. Reaction R01123. No gene is listed for this step.

Further reactions:
(R)-Mevalonate <=> (R)-5-Phosphomevalonate. ATP + (R)-Mevalonate <=> ADP + (R)-5-Phosphomevalonate (R02245, EC 2.7.1.36). Catalysed by mevalonate kinase: mvk (EXM22_02215).
L-Glutamate <=> L-Glutamyl-tRNA(Glu). tRNA(Glu) + L-Glutamate + ATP <=> L-Glutamyl-tRNA(Glu) + Diphosphate + AMP (R05578, EC 6.1.1.17). Catalysed by glutamyl-tRNA synthetase: EXM22_03850.
(S)-4-Amino-5-oxopentanoate <=> 5-Aminolevulinate. 5-Aminolevulinate <=> (S)-4-Amino-5-oxopentanoate (R02272, EC 5.4.3.8). Catalysed by glutamate-1-semialdehyde 2,1-aminomutase: EXM22_03995.
Protoporphyrin <=> Heme. Protoporphyrin + Fe2+ <=> Heme + 2 H+ (R00310, EC 4.98.1.1). Catalysed by protoporphyrin/coproporphyrin ferrochelatase: hemH (EXM22_13525).
2-Phosphoglycolate <=> Glycolate. 2-Phosphoglycolate + H2O <=> Glycolate + Orthophosphate (R01334, EC 3.1.3.18). Catalysed by phosphoglycolate phosphatase: EXM22_06965.
Glycine <=> Ammonia. Glycine + Tetrahydrofolate + NAD+ <=> 5,10-Methylenetetrahydrofolate + Ammonia + CO2 + NADH + H+ (R01221, EC 1.4.1.27). Catalysed by dihydrolipoyl dehydrogenase: lpdA (EXM22_11035), lpdA (EXM22_16575); glycine cleavage system T protein (aminomethyltransferase): gcvT (EXM22_02680); glycine cleavage system H protein: gcvH (EXM22_02685).
GTP <=> 2,5-Diamino-6-(5-phospho-D-ribosylamino)pyrimidin-4(3H)-one. GTP + 4 H2O <=> Formate + 2,5-Diamino-6-(5-phospho-D-ribosylamino)pyrimidin-4(3H)-one + 2 Orthophosphate (R00425, EC 3.5.4.25). Catalysed by 3,4-dihydroxy 2-butanone 4-phosphate synthase / GTP cyclohydrolase II: ribA (EXM22_13690).
2,5-Diamino-6-(5-phospho-D-ribosylamino)pyrimidin-4(3H)-one <=> 5-Amino-6-(5'-phosphoribosylamino)uracil. 2,5-Diamino-6-(5-phospho-D-ribosylamino)pyrimidin-4(3H)-one + H2O <=> 5-Amino-6-(5'-phosphoribosylamino)uracil + Ammonia (R03459, EC 3.5.4.26). Catalysed by diaminohydroxyphosphoribosylaminopyrimidine deaminase / 5-amino-6-(5-phosphoribosylamino)uracil reductase: ribD (EXM22_13680).
5-Amino-6-(5'-phosphoribosylamino)uracil <=> 5-Amino-6-(5'-phospho-D-ribitylamino)uracil. 5-Amino-6-(5'-phospho-D-ribitylamino)uracil + NADP+ <=> 5-Amino-6-(5'-phosphoribosylamino)uracil + NADPH + H+ (R03458, EC 1.1.1.193). Catalysed by diaminohydroxyphosphoribosylaminopyrimidine deaminase / 5-amino-6-(5-phosphoribosylamino)uracil reductase: ribD.
D-Ribulose 5-phosphate <=> L-3,4-Dihydroxybutan-2-one 4-phosphate. D-Ribulose 5-phosphate <=> L-3,4-Dihydroxybutan-2-one 4-phosphate + Formate (R07281, EC 4.1.99.12). Catalysed by 3,4-dihydroxy 2-butanone 4-phosphate synthase / GTP cyclohydrolase II: ribA.
FMN <=> FAD. ATP + FMN <=> Diphosphate + FAD (R00161, EC 2.7.7.2). Catalysed by FAD synthetase: EXM22_04985.
D-Fructose 6-phosphate <=> D-Mannose 6-phosphate. D-Mannose 6-phosphate <=> D-Fructose 6-phosphate (R00772, EC 5.3.1.8). Catalysed by mannose-6-phosphate isomerase: manA (EXM22_07515), EXM22_17295.
D-Mannose 6-phosphate <=> D-Mannose 1-phosphate (R01818, EC 5.4.2.8). Catalysed by phosphomannomutase: EXM22_15770.
Anthraniloyl-CoA <=> 2-Methylquinolin-4-ol. Anthraniloyl-CoA + 2 Malonyl-CoA <=> 2-Methylquinolin-4-ol + 3 CO2 + 3 CoA (R12049, EC 2.3.1.-). Catalysed by acyl carrier protein: acpP (EXM22_05890).
Indoleglycerol phosphate <=> Indole. Indoleglycerol phosphate <=> Indole + D-Glyceraldehyde 3-phosphate (R02340, EC 4.2.1.20). Catalysed by tryptophan synthase alpha chain: trpA (EXM22_03570); tryptophan synthase beta chain: trpB (EXM22_03575), trpB (EXM22_16020).
(2S,4S)-4-Hydroxy-2,3,4,5-tetrahydrodipicolinate <=> 2,3,4,5-Tetrahydrodipicolinate. 2,3,4,5-Tetrahydrodipicolinate + NAD+ + H2O <=> (2S,4S)-4-Hydroxy-2,3,4,5-tetrahydrodipicolinate + NADH + H+ (R04198, EC 1.17.1.8). Catalysed by 4-hydroxy-tetrahydrodipicolinate reductase: dapB (EXM22_08060).
(2S,4S)-4-Hydroxy-2,3,4,5-tetrahydrodipicolinate <=> 2,3,4,5-Tetrahydrodipicolinate. 2,3,4,5-Tetrahydrodipicolinate + NADP+ + H2O <=> (2S,4S)-4-Hydroxy-2,3,4,5-tetrahydrodipicolinate + NADPH + H+ (R04199, EC 1.17.1.8). Catalysed by 4-hydroxy-tetrahydrodipicolinate reductase: dapB.
2,3,4,5-Tetrahydrodipicolinate <=> LL-2,6-Diaminoheptanedioate. LL-2,6-Diaminoheptanedioate + 2-Oxoglutarate <=> 2,3,4,5-Tetrahydrodipicolinate + L-Glutamate + H2O (R07613, EC 2.6.1.83). Catalysed by LL-diaminopimelate aminotransferase: EXM22_04845.
Acetyl-CoA + Oxaloacetate <=> Citrate. Citrate + CoA <=> Acetyl-CoA + H2O + Oxaloacetate (R00351, EC 2.3.3.1). Catalysed by citrate synthase: EXM22_16880.
Citrate <=> cis-Aconitate. Citrate <=> cis-Aconitate + H2O (R01325, EC 4.2.1.3). Catalysed by aconitate hydratase A / 2-methylisocitrate dehydratase: acnA (EXM22_00260).
cis-Aconitate <=> Isocitrate. Isocitrate <=> cis-Aconitate + H2O (R01900, EC 4.2.1.3). Catalysed by aconitate hydratase A / 2-methylisocitrate dehydratase: acnA.
ADP-glucose <=> Amylose. ADP-glucose + Amylose <=> ADP + Amylose (R02421, EC 2.4.1.21). Catalysed by starch synthase: glgA (EXM22_04025).
Indoleglycerol phosphate <=> L-Tryptophan. L-Serine + Indoleglycerol phosphate <=> L-Tryptophan + D-Glyceraldehyde 3-phosphate + H2O (R02722, EC 4.2.1.20). Catalysed by tryptophan synthase alpha chain: trpA; tryptophan synthase beta chain: trpB.
L-Homoserine <=> O-Phospho-L-homoserine. ATP + L-Homoserine <=> ADP + O-Phospho-L-homoserine (R01771, EC 2.7.1.39). Catalysed by phosphoserine / homoserine phosphotransferase: thrH (EXM22_15460).
O-Phospho-L-homoserine <=> L-Threonine. O-Phospho-L-homoserine + H2O <=> L-Threonine + Orthophosphate (R01466, EC 4.2.3.1). Catalysed by threonine synthase: EXM22_08285.
Phenylpyruvate <=> L-Phenylalanine. L-Phenylalanine + 2-Oxoglutarate <=> Phenylpyruvate + L-Glutamate (R00694, EC 2.6.1.1, 2.6.1.9). Catalysed by histidinol-phosphate aminotransferase: EXM22_00595; aspartate aminotransferase: EXM22_17655.
O-Acetyl-L-serine + Hydrogen sulfide <=> L-Cysteine. O-Acetyl-L-serine + Hydrogen sulfide <=> L-Cysteine + Acetate (R00897, EC 2.5.1.47). Catalysed by cysteine synthase: EXM22_08290.
trans,trans-Farnesyl diphosphate <=> di-trans,poly-cis-Undecaprenyl diphosphate. trans,trans-Farnesyl diphosphate + 8 Isopentenyl diphosphate <=> di-trans,poly-cis-Undecaprenyl diphosphate + 8 Diphosphate (R06447, EC 2.5.1.31). Catalysed by undecaprenyl diphosphate synthase: uppS (EXM22_06340).
cis-beta-D-Glucosyl-2-hydroxycinnamate <=> cis-2-Hydroxycinnamate. cis-beta-D-Glucosyl-2-hydroxycinnamate + H2O <=> cis-2-Hydroxycinnamate + D-Glucose (R04998, EC 3.2.1.21). Catalysed by beta-glucosidase: EXM22_12705.
Malonyl-CoA <=> Dodecanoyl-[acyl-carrier protein]. Malonyl-CoA + Acetyl-CoA <=> Dodecanoyl-[acyl-carrier protein] (R11671). Catalysed by 3-oxoacyl-[acyl-carrier protein] reductase: fabG (EXM22_13060).
L-Aspartate <=> Oxaloacetate. L-Aspartate + 2-Oxoglutarate <=> Oxaloacetate + L-Glutamate (R00355, EC 2.6.1.1). Catalysed by aspartate aminotransferase: EXM22_17655.
Pyruvate <=> Phosphoenolpyruvate. ATP + Pyruvate <=> ADP + Phosphoenolpyruvate (R00200, EC 2.7.1.40). Catalysed by pyruvate kinase: pyk (EXM22_04835), pyk (EXM22_14550).
Pyruvate <=> Acetyl-CoA. Pyruvate + CoA + NAD+ <=> Acetyl-CoA + CO2 + NADH + H+ (R00209, EC 1.2.1.104). Catalysed by pyruvate dehydrogenase E1 component: aceE (EXM22_11025); dihydrolipoyl dehydrogenase: lpdA.
Pyruvate <=> Acetyl-CoA. 2 Reduced ferredoxin + Acetyl-CoA + CO2 + 2 H+ <=> 2 Oxidized ferredoxin + Pyruvate + CoA (R01196, EC 1.2.7.1). Catalysed by pyruvate-ferredoxin/flavodoxin oxidoreductase: nifJ (EXM22_17795).
Oxaloacetate <=> Phosphoenolpyruvate. GTP + Oxaloacetate <=> GDP + Phosphoenolpyruvate + CO2 (R00431, EC 4.1.1.32). Catalysed by phosphoenolpyruvate carboxykinase (GTP): EXM22_17525.
Oxaloacetate <=> Phosphoenolpyruvate. ITP + Oxaloacetate <=> IDP + Phosphoenolpyruvate + CO2 (R00726, EC 4.1.1.32). Catalysed by phosphoenolpyruvate carboxykinase (GTP): EXM22_17525.
Sinapyl alcohol <=> Syringyl lignin (R03919, EC 1.11.1.21). Catalysed by catalase-peroxidase: katG (EXM22_13515).
L-Tyrosine <=> 3-(4-Hydroxyphenyl)pyruvate. L-Tyrosine + 2-Oxoglutarate <=> 3-(4-Hydroxyphenyl)pyruvate + L-Glutamate (R00734, EC 2.6.1.1, 2.6.1.9). Catalysed by histidinol-phosphate aminotransferase: EXM22_00595; aspartate aminotransferase: EXM22_17655.
Coniferyl alcohol <=> Guaiacyl lignin (R02596, EC 1.11.1.21). Catalysed by catalase-peroxidase: katG.
4-Coumaryl alcohol <=> p-Hydroxyphenyl lignin (R04007, EC 1.11.1.21). Catalysed by catalase-peroxidase: katG.
Dimethylallyl diphosphate <=> tRNA containing 6-isopentenyladenosine. Dimethylallyl diphosphate + tRNA adenine <=> Diphosphate + tRNA containing 6-isopentenyladenosine (R01122, EC 2.5.1.75). Catalysed by tRNA dimethylallyltransferase: miaA (EXM22_08785).
Dimethylallyl diphosphate <=> 1-Hydroxy-2-methyl-2-butenyl 4-diphosphate. Dimethylallyl diphosphate + 2 Oxidized ferredoxin + H2O <=> 1-Hydroxy-2-methyl-2-butenyl 4-diphosphate + 2 Reduced ferredoxin + 2 H+ (R08210, EC 1.17.7.4). Catalysed by 4-hydroxy-3-methylbut-2-en-1-yl diphosphate reductase: ispH.
L-Valine <=> 3-Methyl-2-oxobutanoic acid. L-Valine + Pyruvate <=> 3-Methyl-2-oxobutanoic acid + L-Alanine (R01215, EC 2.6.1.66). Catalysed by valine--pyruvate aminotransferase: EXM22_13230; alanine-synthesizing transaminase: EXM22_03840.
2-Oxoglutarate <=> Succinyl-CoA. 2-Oxoglutarate + CoA + NAD+ <=> Succinyl-CoA + CO2 + NADH + H+ (R08549, EC 1.2.1.105). Catalysed by dihydrolipoyl dehydrogenase: lpdA; 2-oxoglutarate dehydrogenase E2 component (dihydrolipoamide succinyltransferase): odhB (EXM22_00290).
L-Glutamate <=> 2-Oxoglutarate. 2 L-Glutamate + NADP+ <=> L-Glutamine + 2-Oxoglutarate + NADPH + H+ (R00114, EC 1.4.1.13). Catalysed by glutamate synthase (NADPH) large chain: gltB (EXM22_07315); glutamate synthase (NADPH) small chain: EXM22_07310, gltA (EXM22_12465), gltA (EXM22_14385).
L-Glutamate <=> L-Glutamyl 5-phosphate. ATP + L-Glutamate <=> ADP + L-Glutamyl 5-phosphate (R00239, EC 2.7.2.11). Catalysed by glutamate 5-kinase: proB (EXM22_05010).
N-Acetyl-L-glutamate <=> N-Acetyl-L-glutamate 5-phosphate. ATP + N-Acetyl-L-glutamate <=> ADP + N-Acetyl-L-glutamate 5-phosphate (R02649, EC 2.7.2.8). Catalysed by acetylglutamate kinase: argB (EXM22_05205).
L-Serine <=> Pyruvate. L-Serine <=> Pyruvate + Ammonia (R00220, EC 4.3.1.19). Catalysed by threonine dehydratase: EXM22_07640.
L-Serine <=> O-Phospho-L-serine. O-Phospho-L-serine + H2O <=> L-Serine + Orthophosphate (R00582, EC 3.1.3.3). Catalysed by phosphoserine / homoserine phosphotransferase: thrH.
O-Phospho-L-serine <=> 3-Phosphonooxypyruvate. O-Phospho-L-serine + 2-Oxoglutarate <=> 3-Phosphonooxypyruvate + L-Glutamate (R04173, EC 2.6.1.52). Catalysed by phosphoserine aminotransferase: serC (EXM22_04920).
L-Cystathionine <=> L-Homocysteine. L-Cystathionine + H2O <=> L-Homocysteine + Ammonia + Pyruvate (R01286, EC 4.4.1.13). Catalysed by cysteine-S-conjugate beta-lyase: EXM22_01095.
2-(2'-Methylthio)ethylmalic acid <=> 3-(2'-Methylthio)ethylmalic acid (R08620, EC 4.2.1.170). Catalysed by 3-isopropylmalate/(R)-2-methylmalate dehydratase large subunit: EXM22_12765, leuC.
2-Oxo-5-methylthiopentanoic acid <=> Homomethionine. 2-Oxo-5-methylthiopentanoic acid + L-Amino acid <=> Homomethionine + 2-Oxo acid (R08622, EC 2.6.1.-). Catalysed by branched-chain amino acid aminotransferase: EXM22_00640, EXM22_15950.
2-Phospho-D-glycerate <=> Phosphoenolpyruvate. 2-Phospho-D-glycerate <=> Phosphoenolpyruvate + H2O (R00658, EC 4.2.1.11). Catalysed by enolase 1/2/3: eno (EXM22_10795).
Ammonia <=> Carbamoyl phosphate. ATP + Ammonia + HCO3- <=> ADP + Carbamoyl phosphate + H2O (R00150, EC 2.7.2.2). Catalysed by carbamate kinase: arcC (EXM22_08315).
Ammonia <=> L-Glutamine. L-Glutamine + H2O <=> L-Glutamate + Ammonia (R00256, EC 6.3.5.5). Catalysed by carbamoyl-phosphate synthase large subunit: carB; carbamoyl-phosphate synthase small subunit: carA.
L-Proline <=> (S)-1-Pyrroline-5-carboxylate. L-Proline + NAD+ <=> (S)-1-Pyrroline-5-carboxylate + NADH + H+ (R01248, EC 1.5.1.2). Catalysed by pyrroline-5-carboxylate reductase: proC (EXM22_15810).
L-Proline <=> (S)-1-Pyrroline-5-carboxylate. L-Proline + NADP+ <=> (S)-1-Pyrroline-5-carboxylate + NADPH + H+ (R01251, EC 1.5.1.2). Catalysed by pyrroline-5-carboxylate reductase: proC.
ATP + Glycerol <=> ADP + sn-Glycerol 3-phosphate (R00847, EC 2.7.1.30). Catalysed by glycerol kinase: glpK (EXM22_04430).
ADP <=> ATP. ATP + NDP <=> ADP + Nucleoside triphosphate (R00331, EC 2.7.4.6). Catalysed by nucleoside-diphosphate kinase: EXM22_13010.
N-Acetyl-L-glutamate 5-semialdehyde <=> N-Acetyl-L-glutamate 5-phosphate. N-Acetyl-L-glutamate 5-semialdehyde + Orthophosphate + NADP+ <=> N-Acetyl-L-glutamate 5-phosphate + NADPH + H+ (R03443, EC 1.2.1.38). Catalysed by N-acetyl-gamma-glutamyl-phosphate reductase: argC (EXM22_05210).
D-Ribulose 5-phosphate <=> D-Xylulose 5-phosphate (R01529, EC 5.1.3.1). Catalysed by ribulose-phosphate 3-epimerase: rpe (EXM22_06105).
D-Fructose 6-phosphate <=> D-Fructose 1,6-bisphosphate. ATP + D-Fructose 6-phosphate <=> ADP + D-Fructose 1,6-bisphosphate (R00756, EC 2.7.1.11). Catalysed by 6-phosphofructokinase 1: EXM22_04695, EXM22_05185; ATP-dependent phosphofructokinase / diphosphate-dependent phosphofructokinase: EXM22_03165, EXM22_06415.
D-Fructose 1,6-bisphosphate <=> Glycerone phosphate + D-Glyceraldehyde 3-phosphate (R01068, EC 4.1.2.13). Catalysed by fructose-bisphosphate aldolase, class I: EXM22_09870.
D-Glyceraldehyde 3-phosphate <=> Glycerone phosphate (R01015, EC 5.3.1.1). Catalysed by triosephosphate isomerase (TIM): EXM22_14680.
D-Glyceraldehyde 3-phosphate <=> 3-Phospho-D-glyceroyl phosphate. D-Glyceraldehyde 3-phosphate + Orthophosphate + NAD+ <=> 3-Phospho-D-glyceroyl phosphate + NADH + H+ (R01061, EC 1.2.1.12). Catalysed by glyceraldehyde 3-phosphate dehydrogenase (phosphorylating): gap (EXM22_06750).
D-Glyceraldehyde 3-phosphate + D-Fructose 6-phosphate <=> D-Erythrose 4-phosphate + D-Xylulose 5-phosphate. D-Fructose 6-phosphate + D-Glyceraldehyde 3-phosphate <=> D-Erythrose 4-phosphate + D-Xylulose 5-phosphate (R01067, EC 2.2.1.1). Catalysed by transketolase: EXM22_09130, EXM22_10075.
D-Glyceraldehyde 3-phosphate + Sedoheptulose 7-phosphate <=> D-Xylulose 5-phosphate + D-Ribose 5-phosphate. Sedoheptulose 7-phosphate + D-Glyceraldehyde 3-phosphate <=> D-Ribose 5-phosphate + D-Xylulose 5-phosphate (R01641, EC 2.2.1.1). Catalysed by transketolase: EXM22_09130, EXM22_10075.
D-Ribose 5-phosphate <=> D-Ribulose 5-phosphate (R01056, EC 5.3.1.6). Catalysed by ribose 5-phosphate isomerase B: rpiB (EXM22_06235), EXM22_13635.
D-Fructose 6-phosphate <=> D-Fructose 1,6-bisphosphate. Diphosphate + D-Fructose 6-phosphate <=> Orthophosphate + D-Fructose 1,6-bisphosphate (R00764, EC 2.7.1.90). Catalysed by diphosphate-dependent phosphofructokinase: EXM22_07535; ATP-dependent phosphofructokinase / diphosphate-dependent phosphofructokinase: EXM22_03165, EXM22_06415.
2-Oxoadipate <=> Glutaryl-CoA. 2-Oxoadipate + CoA + NAD+ <=> Glutaryl-CoA + CO2 + NADH + H+ (R01933, EC 1.2.1.-). Catalysed by dihydrolipoyl dehydrogenase: lpdA; 2-oxoglutarate dehydrogenase E2 component (dihydrolipoamide succinyltransferase): odhB.
Indole <=> L-Tryptophan. L-Serine + Indole <=> L-Tryptophan + H2O (R00674, EC 4.2.1.20). Catalysed by tryptophan synthase alpha chain: trpA; tryptophan synthase beta chain: trpB.
L-Arginine <=> Agmatine. L-Arginine <=> Agmatine + CO2 (R00566, EC 4.1.1.19). Catalysed by arginine decarboxylase: speA (EXM22_00320).
N1-[(S)-3-amino-3-carboxypropyl]agmatine <=> N1-(3-Aminopropyl)agmatine. N1-[(S)-3-amino-3-carboxypropyl]agmatine <=> N1-(3-Aminopropyl)agmatine + CO2 (R13284, EC 4.1.1.127). Catalysed by carboxyaminopropylagmatine decarboxylase: nspC (EXM22_00310).
N1-(3-Aminopropyl)agmatine <=> Spermidine. N1-(3-Aminopropyl)agmatine + H2O <=> Spermidine + Urea (R10347, EC 3.5.3.24). Catalysed by N1-aminopropylagmatine ureohydrolase: speB (EXM22_00305).
beta-D-Glucose 6-phosphate <=> D-Glucono-1,5-lactone 6-phosphate. beta-D-Glucose 6-phosphate + NADP+ <=> D-Glucono-1,5-lactone 6-phosphate + NADPH + H+ (R02736, EC 1.1.1.363, 1.1.1.49). Catalysed by glucose-6-phosphate 1-dehydrogenase: zwf (EXM22_05290).
D-Glucono-1,5-lactone 6-phosphate <=> 6-Phospho-D-gluconate. D-Glucono-1,5-lactone 6-phosphate + H2O <=> 6-Phospho-D-gluconate (R02035, EC 3.1.1.31). Catalysed by 6-phosphogluconolactonase: pgl (EXM22_08755).
6-Phospho-D-gluconate <=> D-Ribulose 5-phosphate. 6-Phospho-D-gluconate + NADP+ <=> D-Ribulose 5-phosphate + CO2 + NADPH + H+ (R01528, EC 1.1.1.44). Catalysed by 6-phosphogluconate dehydrogenase: gnd (EXM22_15150).
6-Phospho-D-gluconate <=> D-Ribulose 5-phosphate. 6-Phospho-D-gluconate + NAD+ <=> D-Ribulose 5-phosphate + CO2 + NADH + H+ (R10221, EC 1.1.1.343). Catalysed by 6-phosphogluconate dehydrogenase: gnd.
beta-D-Glucose 6-phosphate <=> D-Glucono-1,5-lactone 6-phosphate. beta-D-Glucose 6-phosphate + NAD+ <=> D-Glucono-1,5-lactone 6-phosphate + NADH + H+ (R10907, EC 1.1.1.363). Catalysed by glucose-6-phosphate 1-dehydrogenase: zwf.
D-Glucose 6-phosphate <=> D-Glucose. ATP + D-Glucose <=> ADP + D-Glucose 6-phosphate (R00299, EC 2.7.1.2). Catalysed by glucokinase: EXM22_00090.
Starch <=> D-Glucose 1-phosphate. Starch + Orthophosphate <=> Amylose + D-Glucose 1-phosphate (R02111, EC 2.4.1.1). Catalysed by glycogen phosphorylase: glgP (EXM22_16470).
L-Homoserine <=> O-Succinyl-L-homoserine. Succinyl-CoA + L-Homoserine <=> CoA + O-Succinyl-L-homoserine (R01777, EC 2.3.1.46). Catalysed by homoserine O-succinyltransferase/O-acetyltransferase: metA (EXM22_04380).
Succinate <=> Succinyl-CoA. ATP + Succinate + CoA <=> ADP + Orthophosphate + Succinyl-CoA (R00405, EC 6.2.1.5). Catalysed by succinyl-CoA synthetase alpha subunit: sucD (EXM22_00280).
L-Threonine <=> Glycine. L-Threonine <=> Glycine + Acetaldehyde (R00751, EC 4.1.2.48). Catalysed by threonine aldolase: EXM22_14990.
L-Threonine <=> 2-Oxobutanoate. L-Threonine <=> 2-Oxobutanoate + Ammonia (R00996, EC 4.3.1.19). Catalysed by threonine dehydratase: EXM22_07640.
Fe-coproporphyrin III <=> Coproporphyrin III. Fe-coproporphyrin III + 2 H+ <=> Coproporphyrin III + Fe2+ (R11329, EC 4.99.1.9). Catalysed by protoporphyrin/coproporphyrin ferrochelatase: hemH.
Aminofructose 6-phosphate <=> Iminoerythrose 4-phosphate. Aminofructose 6-phosphate + D-Ribose 5-phosphate <=> Iminoerythrose 4-phosphate + Sedoheptulose 7-phosphate (R06590, EC 2.2.1.1). Catalysed by transketolase: EXM22_09130, EXM22_10075.
IMP <=> 1-(5'-Phosphoribosyl)-5-formamido-4-imidazolecarboxamide. IMP + H2O <=> 1-(5'-Phosphoribosyl)-5-formamido-4-imidazolecarboxamide (R01127, EC 3.5.4.10). Catalysed by phosphoribosylaminoimidazolecarboxamide formyltransferase / IMP cyclohydrolase: purH (EXM22_05070).
IMP <=> Xanthosine 5'-phosphate. IMP + NAD+ + H2O <=> Xanthosine 5'-phosphate + NADH + H+ (R01130, EC 1.1.1.205). Catalysed by IMP dehydrogenase: guaB (EXM22_06625).
Xanthosine 5'-phosphate <=> Xanthine. Xanthosine 5'-phosphate + Diphosphate <=> Xanthine + 5-Phospho-alpha-D-ribose 1-diphosphate (R02142, EC 2.4.2.8). Catalysed by hypoxanthine phosphoribosyltransferase: hpt (EXM22_12790).
Xanthosine 5'-phosphate <=> Xanthosine. Xanthosine 5'-phosphate + H2O <=> Xanthosine + Orthophosphate (R02719, EC 3.1.3.5). Catalysed by 5'-nucleotidase: EXM22_09585; 5'/3'-nucleotidase: surE (EXM22_01195), surE (EXM22_13355).
Xanthosine <=> Xanthine. Xanthosine + Orthophosphate <=> Xanthine + alpha-D-Ribose 1-phosphate (R02297, EC 2.4.2.1). Catalysed by purine-nucleoside phosphorylase: deoD (EXM22_06240).
L-Asparagine <=> L-Aspartate. L-Asparagine + H2O <=> L-Aspartate + Ammonia (R00485, EC 3.5.1.1). Catalysed by L-asparaginase: EXM22_00065.
N-Acetylornithine <=> L-Ornithine. N-Acetylornithine + H2O <=> Acetate + L-Ornithine (R00669, EC 3.5.1.16). Catalysed by acetylornithine deacetylase: argE (EXM22_14735).
Ethanol <=> Acetaldehyde. Ethanol + NADP+ <=> Acetaldehyde + NADPH + H+ (R00746, EC 1.1.1.2). Catalysed by alcohol dehydrogenase (NADP+): EXM22_01250.
5-Phosphoribosylamine <=> 5-Phospho-alpha-D-ribose 1-diphosphate. 5-Phosphoribosylamine + Diphosphate + L-Glutamate <=> L-Glutamine + 5-Phospho-alpha-D-ribose 1-diphosphate + H2O (R01072, EC 2.4.2.14). Catalysed by amidophosphoribosyltransferase: EXM22_05055.
L-Leucine <=> 4-Methyl-2-oxopentanoate. L-Leucine + 2-Oxoglutarate <=> 4-Methyl-2-oxopentanoate + L-Glutamate (R01090, EC 2.6.1.42). Catalysed by branched-chain amino acid aminotransferase: EXM22_00640, EXM22_15950.
alpha-D-Glucose <=> beta-D-Glucose (R01602, EC 5.1.3.3). Catalysed by aldose 1-epimerase: EXM22_09640.
beta-D-Glucose <=> beta-D-Glucose 6-phosphate. ATP + beta-D-Glucose <=> ADP + beta-D-Glucose 6-phosphate (R01600, EC 2.7.1.2). Catalysed by glucokinase: EXM22_00090.
alpha-D-Glucose <=> alpha-D-Glucose 6-phosphate. ATP + alpha-D-Glucose <=> ADP + alpha-D-Glucose 6-phosphate (R01786, EC 2.7.1.2). Catalysed by glucokinase: EXM22_00090.
N-Acetylornithine <=> N-Acetyl-L-glutamate 5-semialdehyde. N-Acetylornithine + 2-Oxoglutarate <=> N-Acetyl-L-glutamate 5-semialdehyde + L-Glutamate (R02283, EC 2.6.1.11). Catalysed by acetylornithine aminotransferase: EXM22_05200.
Prunasin <=> Mandelonitrile. Prunasin + H2O <=> Mandelonitrile + D-Glucose (R02558, EC 3.2.1.21). Catalysed by beta-glucosidase: EXM22_12705.
Prunasin <=> Amygdalin. Prunasin + D-Glucose <=> Amygdalin + H2O (R02985, EC 3.2.1.21). Catalysed by beta-glucosidase: EXM22_12705.
5-Phosphoribosylamine <=> 5'-Phosphoribosylglycinamide. ATP + 5-Phosphoribosylamine + Glycine <=> ADP + Orthophosphate + 5'-Phosphoribosylglycinamide (R04144, EC 6.3.4.13). Catalysed by phosphoribosylamine---glycine ligase: purD (EXM22_05075).
5'-Phosphoribosylglycinamide <=> 5'-Phosphoribosyl-N-formylglycinamide. 10-Formyltetrahydrofolate + 5'-Phosphoribosylglycinamide <=> Tetrahydrofolate + 5'-Phosphoribosyl-N-formylglycinamide (R04325, EC 2.1.2.2). Catalysed by phosphoribosylglycinamide formyltransferase 1: EXM22_05065.
5-Carboxyamino-1-(5-phospho-D-ribosyl)imidazole <=> 1-(5-Phospho-D-ribosyl)-5-amino-4-imidazolecarboxylate (R07405, EC 5.4.99.18). Catalysed by 5-(carboxyamino)imidazole ribonucleotide mutase: purE (EXM22_05045).
1-(5'-Phosphoribosyl)-5-amino-4-(N-succinocarboxamide)-imidazole <=> 1-(5'-Phosphoribosyl)-5-amino-4-imidazolecarboxamide. 1-(5'-Phosphoribosyl)-5-amino-4-(N-succinocarboxamide)-imidazole <=> Fumarate + 1-(5'-Phosphoribosyl)-5-amino-4-imidazolecarboxamide (R04559, EC 4.3.2.2). Catalysed by adenylosuccinate lyase: EXM22_06630.
1-(5'-Phosphoribosyl)-5-amino-4-imidazolecarboxamide <=> 1-(5'-Phosphoribosyl)-5-formamido-4-imidazolecarboxamide. 10-Formyltetrahydrofolate + 1-(5'-Phosphoribosyl)-5-amino-4-imidazolecarboxamide <=> Tetrahydrofolate + 1-(5'-Phosphoribosyl)-5-formamido-4-imidazolecarboxamide (R04560, EC 2.1.2.3). Catalysed by phosphoribosylaminoimidazolecarboxamide formyltransferase / IMP cyclohydrolase: purH.
UDP-glucose <=> D-Glucose 1-phosphate. UTP + D-Glucose 1-phosphate <=> Diphosphate + UDP-glucose (R00289, EC 2.7.7.9). Catalysed by UTP--glucose-1-phosphate uridylyltransferase: galU (EXM22_02755).
D-Fructose <=> D-Fructose 6-phosphate. ATP + D-Fructose <=> ADP + D-Fructose 6-phosphate (R00760, EC 2.7.1.4). Catalysed by fructokinase: EXM22_12185.
Sucrose <=> D-Fructose. Sucrose + H2O <=> D-Fructose + D-Glucose (R00801, EC 3.2.1.26). Catalysed by beta-fructofuranosidase: EXM22_16830.
Enzyme N6-(dihydrolipoyl)lysine + NAD+ <=> Enzyme N6-(lipoyl)lysine + NADH + H+ (R07618, EC 1.8.1.4). Catalysed by dihydrolipoyl dehydrogenase: lpdA.

Other genes on the map:
EXM22_04540: pyruvate, phosphate dikinase [K01006; EC 2.7.9.1]

Modules complete in this genome:
Valine/isoleucine biosynthesis, pyruvate => valine / 2-oxobutanoate => isoleucine (M00019)
Cysteine biosynthesis, serine => cysteine (M00021)
Shikimate pathway, phosphoenolpyruvate + erythrose-4P => chorismate (M00022)
Tryptophan biosynthesis, chorismate => tryptophan (M00023)
Histidine biosynthesis, PRPP => histidine (M00026)
Leucine biosynthesis, 2-oxoisovalerate => 2-oxoisocaproate (M00432)
dTDP-L-Rha biosynthesis, Glc-1P => dTDP-L-Rha (M00793)
